One subsystem of blankName (saracardoso/Metabolic_Models), a genome-scale metabolic model of Homo sapiens: 104 reactions and 138 genes.

- ADP + H2O -> AMP + H+ + Pi in the cytosol. MAR03998 (EC 3.6.1.5, 3.6.1.6), encoded by ENTPD2 or ENTPD1 or ENTPD3 or CANT1 or ENTPD5 or ENTPD8 or ENTPD4 or ENTPD6. PMID 11278936. Closed in the default model.
- ATP -> cAMP + PPi in the cytosol. MAR04000 (EC 4.6.1.1, 4.6.1.2), encoded by (GUCY1B1 and GUCY1A1) or GUCY2C or ADCY2 or GUCY2F or ADCY7 or ADCY4 or GUCY2D or ADCY3 or ADCY10 or GUCY1A2 or ADCY8 or NPR2 or ADCY9 or ADCY1 or NPR1 or ADCY5 or ADCY6. PMID 10966920, 15659711.
- cAMP + H2O -> AMP + H+ in the cytosol. MAR04014 (EC 3.1.4.17), encoded by PDE4A or PDE8A or PDE6C or PDE4C or PDE10A or PDE8B or PDE4D or PDE1A or PDE1B or PDE11A or PDE6A or PDE6B or IL18BP or PDE5A or PDE6H or PDE3B or PDE1C or PDE6D or PDE9A or PDE7B or PDE3A or PDE4B or PDE6G or PDE2A or PDE7A. PMID 10441464, 11368177, 14604994, 17324123, 3007144. Closed in the default model.
- 2 ADP -> AMP + ATP in the cytosol. MAR04002 (EC 2.7.4.3), encoded by AK2 or AK6 or AK1 or AK7 or AK3 or AK5 or AK9 or AK4 or AK8 or TAF9. PMID 16798851, 1969292, 211388, 6182143, 6244157. Closed in the default model.
- 2 ADP -> AMP + ATP in the mitochondria. MAR04004 (EC 2.7.4.3), encoded by AK2 or AK6 or AK1 or AK7 or AK3 or AK5 or AK9 or AK4 or AK8 or TAF9. PMID 16798851, 1969292, 211388, 6182143, 6244157. Closed in the default model.
- AMP + H2O -> adenosine + Pi in the cytosol. MAR04010 (EC 3.1.3.5), encoded by ACP3 or NT5C2 or NT5C1A or NT5C3A or NT5C or NT5E or NT5C3B or RBAK or NT5C1B or NT5M or NT5C1B-RDH14. PMID 1550832. Closed in the default model.
- adenosine + ATP -> ADP + AMP + H+ in the cytosol. MAR04012 (EC 2.7.1.20, 2.7.1.74), encoded by ADK or DCK. PMID 132087, 3030413, 6315069.
- adenosine + H2O -> inosine + NH3 in the cytosol. MAR04481 (EC 3.5.4.4), encoded by ADA2 or ADA. PMID 15016824.
- inosine + Pi <-> hypoxanthine + ribose-1-phosphate in the cytosol. MAR04574 (EC 2.4.2.1), encoded by PNP. PMID 2301, 37803.
- IMP + PPi <-> hypoxanthine + PRPP in the cytosol. MAR04418 (EC 2.4.2.8), encoded by HPRT1. PMID 16861950.
- H2O + hypoxanthine + NAD+ -> H+ + NADH + xanthine in the cytosol. MAR04519 (EC 1.17.1.4), encoded by XDH. PMID 2713424, 8248161. Closed in the default model.
- H2O + NAD+ + xanthine -> H+ + NADH + urate in the cytosol. MAR04646 (EC 1.17.1.4), encoded by XDH. PMID 11246119, 12632927. Closed in the default model.
- H2O2 + urate <-> alloxan + 2 H+ + urea in the cytosol. MAR06602 (EC 1.11.1.7), encoded by PRDX6 or EPX or PXDN or PXDNL or LPO. PMID 10600166.
- H2O + O2 + urate <-> 5-hydroxyisourate + H2O2 in the cytosol. MAR06611 (EC 1.7.3.3), no gene assigned.
- 5-hydroxyisourate + H2O -> allantoin + CO2 in the cytosol. MAR06610, no gene assigned. PMID 8248161, 11342423.
- urate -> H+ + urate radical in the cytosol. RE2591C (EC 2.5.1.18), no gene assigned. PMID 8325534. Closed in the default model.
- H2O + urate radical -> hydroxide + urate in the cytosol. MAR06605, no gene assigned. PMID 8325534. Closed in the default model.
- ascorbate + urate radical -> monodehydroascorbate + urate in the cytosol. MAR06606, no gene assigned. PMID 8325534. Closed in the default model.
- H2O + urate radical -> hydroxyl radical + urate in the cytosol. MAR06607, no gene assigned. Closed in the default model.
- H2O + O2 + xanthine -> H2O2 + urate in the cytosol. MAR04649 (EC 1.17.3.2), encoded by XDH. PMID 16087479, 1643670, 16756494, 18600557, 8343533. Closed in the default model.
- Pi + xanthosine <-> ribose-1-phosphate + xanthine in the cytosol. MAR04663 (EC 2.4.2.1), encoded by PNP. PMID 2301, 37803.
- guanosine + Pi <-> guanine + ribose-1-phosphate in the cytosol. MAR04651 (EC 2.4.2.15, 2.4.2.1), encoded by PNP. PMID 2301, 37803.
- GMP + PPi <-> guanine + PRPP in the cytosol. MAR04452 (EC 2.4.2.8), encoded by HPRT1. PMID 15178494, 17081813, 7402756.
- guanine + H2O -> NH3 + xanthine in the cytosol. MAR04518 (EC 3.5.4.3), encoded by GDA. PMID 10348987, 14342518, 16742482, 4821397, 4822729, 950009. Closed in the default model.
- PRPP + xanthine -> PPi + xanthosine-5-phosphate in the cytosol. MAR04664 (EC 2.4.2.22), encoded by HPRT1.
- ATP + glutamine + H2O + xanthosine-5-phosphate -> AMP + glutamate + GMP + 2 H+ + PPi in the cytosol. MAR04046 (EC 6.3.5.2), encoded by GMPS. PMID 3436958, 6260205, 8089153.
- ADP + GDP <-> ATP + GMP in the cytosol. MAR04020 (EC 2.7.4.8), encoded by GUK1. PMID 8663313.
- GMP + H+ + NADPH -> IMP + NADP+ + NH3 in the cytosol. MAR04419 (EC 1.7.1.7), encoded by GMPR2 or GMPR. PMID 12009299, 12669231. Closed in the default model.
- FAICAR <-> H2O + IMP in the cytosol. MAR04038 (EC 3.5.4.10), encoded by ATIC. PMID 8567683, 9332377.
- H2O + IMP + NAD+ -> H+ + NADH + xanthosine-5-phosphate in the cytosol. MAR04040 (EC 1.1.1.205), encoded by IMPDH1 or IMPDH2. PMID 4371273.
- ATP + NH3 + xanthosine-5-phosphate -> AMP + GMP + H+ + PPi in the cytosol. MAR04453 (EC 6.3.4.1), encoded by GMPS. PMID 6260205, 6698284, 7559506, 7706277, 8089153.
- GMP + H2O -> guanosine + Pi in the cytosol. MAR04449 (EC 3.1.3.5), encoded by ACP3 or NT5C2 or NT5C1A or NT5C3A or NT5C or NT5E or NT5C3B or RBAK or NT5C1B or NT5M or NT5C1B-RDH14. PMID 10899995. Closed in the default model.
- H2O + xanthosine-5-phosphate -> Pi + xanthosine in the cytosol. MAR04705 (EC 3.1.3.5), encoded by ACP3 or NT5C2 or NT5C1A or NT5C3A or NT5C or NT5E or NT5C3B or RBAK or NT5C1B or NT5M or NT5C1B-RDH14. PMID 11690631, 17405878, 6284244, 7999131.
- aspartate + GTP + IMP -> adenylosuccinate + GDP + 2 H+ + Pi in the cytosol. MAR04042 (EC 6.3.4.4), encoded by ADSS2 or ADSS1. PMID 1592113.
- AMP + fumarate <-> adenylosuccinate in the cytosol. MAR04412 (EC 4.3.2.2), encoded by TNRC6B or ADSL. PMID 1872474.
- H2O + IMP -> inosine + Pi in the cytosol. MAR04417 (EC 3.1.3.5), encoded by ACP3 or NT5C2 or NT5C1A or NT5C3A or NT5C or NT5E or NT5C3B or RBAK or NT5C1B or NT5M or NT5C1B-RDH14. PMID 11690631, 7999131. Closed in the default model.
- ATP + inosine -> ADP + H+ + IMP in the cytosol. Insosine Kinase, no gene assigned. Closed in the default model.
- 2-deoxy-D-ribose-1-phosphate + guanine <-> deoxyguanosine + Pi in the cytosol. MAR04603 (EC 2.4.2.1, 2.4.2.4), encoded by TYMP or PNP. PMID 2301, 37803.
- ATP + deoxyguanosine -> ADP + dGMP + H+ in the cytosol. MAR04600 (EC 2.7.1.113), encoded by DGUOK. PMID 15748706.
- dGMP + H2O -> deoxyguanosine + Pi in the cytosol. MAR04602 (EC 3.1.3.5), encoded by ACP3 or NT5C2 or NT5C1A or NT5C3A or NT5C or NT5E or NT5C3B or RBAK or NT5C1B or NT5M or NT5C1B-RDH14. PMID 11690631, 17405878, 6284244, 7999131. Closed in the default model.
- ADP + dGDP <-> ATP + dGMP in the cytosol. MAR05353 (EC 2.7.4.8), encoded by GUK1. PMID 164875, 211390, 3024975, 4307347, 5552394.
- AMP + PPi <-> adenine + PRPP in the cytosol. MAR04085 (EC 2.4.2.7), encoded by APRT. PMID 6778226, 692402.
- 2-deoxy-D-ribose-1-phosphate + adenine <-> deoxyadenosine + Pi in the cytosol. MAR04695 (EC 2.4.2.1, 2.4.2.4), encoded by TYMP or PNP. PMID 2301, 37803.
- deoxyadenosine + H2O -> deoxyinosine + NH3 in the cytosol. MAR04694 (EC 3.5.4.4), encoded by ADA2 or ADA. PMID 12381379, 4625871, 9388.
- 2-deoxy-D-ribose-1-phosphate + hypoxanthine <-> deoxyinosine + Pi in the cytosol. MAR04709 (EC 2.4.2.1, 2.4.2.4), encoded by TYMP or PNP. PMID 2301, 37803.
- adenine + H2O -> hypoxanthine + NH3 in the cytosol. MAR09797, no gene assigned. Closed in the default model.
- H2O + hypoxanthine + O2 -> H2O2 + xanthine in the cytosol. MAR04520 (EC 1.17.3.2), encoded by XDH. PMID 11993848, 1643670, 3010873, 8343533. Closed in the default model.
- glutamine + H2O + PRPP -> 5-phosphoribosylamine + glutamate + PPi in the cytosol. MAR04406 (EC 2.4.2.14), encoded by PPAT. PMID 447621, 8380692.
- 5-phosphoribosylamine + ATP + glycine -> ADP + GAR + H+ + Pi in the cytosol. MAR04799 (EC 6.3.4.13), encoded by GART. PMID 8299947.
- adenosine + GTP -> AMP + GDP + H+ in the cytosol. Adenosine Kinase, no gene assigned. PMID 16816105, 17403938. Closed in the default model.
- adenosine + dGTP -> AMP + dGDP + H+ in the cytosol. Adenosine Kinase, no gene assigned. PMID 16816105, 17403938. Closed in the default model.
- dGDP + H+ + PEP -> dGTP + pyruvate in the cytosol. MAR04573 (EC 2.7.1.40), encoded by PKM or PKLR. PMID 1009117, 7154942.
- ADP + dGTP -> ATP + dGDP in the cytosol. MAR04570 (EC 2.7.4.6), encoded by NME1-NME2 or NME3 or NME4 or NME5 or NME7 or NME6 or NME1 or NME2. PMID 11768308, 2546816, 2832402. Closed in the default model.
- AMP + H2O -> adenosine + Pi in the extracellular. MAR04081 (EC 3.1.3.5), encoded by ACP3 or NT5C2 or NT5C1A or NT5C3A or NT5C or NT5E or NT5C3B or RBAK or NT5C1B or NT5M or NT5C1B-RDH14. PMID 1550832. Closed in the default model.
- adenosine + H2O -> inosine + NH3 in the extracellular. MAR04482 (EC 3.5.4.4), encoded by ADA2 or ADA. PMID 15016824.
- AMP + H2O -> adenosine + Pi in the mitochondria. MAR04082 (EC 3.1.3.5), encoded by ACP3 or NT5C2 or NT5C1A or NT5C3A or NT5C or NT5E or NT5C3B or RBAK or NT5C1B or NT5M or NT5C1B-RDH14. PMID 1550832. Closed in the default model.
- GTP -> cGMP + PPi in the cytosol. MAR04022 (EC 4.6.1.1, 4.6.1.2), encoded by (GUCY1B1 and GUCY1A1) or GUCY2C or ADCY2 or GUCY2F or ADCY7 or ADCY4 or GUCY2D or ADCY3 or ADCY10 or GUCY1A2 or ADCY8 or NPR2 or ADCY9 or ADCY1 or NPR1 or ADCY5 or ADCY6. PMID 11952099.
- cGMP + H2O -> GMP + H+ in the cytosol. MAR04048 (EC 3.1.4.17, 3.1.4.35), encoded by PDE4A or PDE8A or PDE6C or PDE4C or PDE10A or PDE8B or PDE4D or PDE1A or PDE1B or PDE11A or PDE6A or PDE6B or IL18BP or PDE5A or PDE6H or PDE3B or PDE1C or PDE6D or PDE9A or PDE7B or PDE3A or PDE4B or PDE6G or PDE2A or PDE7A. PMID 14604994. Closed in the default model.
- AMP + H2O -> IMP + NH3 in the cytosol. MAR04080 (EC 3.5.4.17, 3.5.4.6), encoded by AMPD2 or AMPD1 or AMPD3. PMID 12482028, 7034783. Closed in the default model.
- AMP + PPi <-> adenine + PRPP in the extracellular. MAR04086 (EC 2.4.2.7), encoded by APRT. PMID 6778226, 692402.
- GDP + H2O -> GMP + H+ + Pi in the extracellular. MAR04134 (EC 3.6.1.5, 3.6.1.6, 3.6.1.42), encoded by ENTPD2 or ENTPD1 or ENTPD3 or CANT1 or ENTPD5 or ENTPD8 or ENTPD4 or ENTPD6. PMID 8529670.
- GMP + H2O -> guanosine + Pi in the extracellular. MAR04450 (EC 3.1.3.5), encoded by ACP3 or NT5C2 or NT5C1A or NT5C3A or NT5C or NT5E or NT5C3B or RBAK or NT5C1B or NT5M or NT5C1B-RDH14. PMID 10899995.
- ADP + GDP <-> ATP + GMP in the mitochondria. MAR04135 (EC 2.7.4.8), encoded by GUK1. PMID 8663313.
- ADP + GMP + H+ -> ATP + guanosine in the mitochondria. MAR04451 (EC 2.7.1.73), no gene assigned.
- GTP + H2O -> GMP + H+ + PPi in the cytosol. MAR04168 (EC 3.6.1.19, 3.6.1.8), encoded by ITPA. PMID 11278832, 4310599.
- GDP + H+ + PEP -> GTP + pyruvate in the cytosol. MAR04171 (EC 2.7.1.40), encoded by PKM or PKLR. PMID 1009117, 7154942.
- H2O + ITP -> H+ + IDP + Pi in the extracellular. MAR04290 (EC 3.6.1.5), encoded by ENTPD1 or ENTPD3 or ENTPD8. PMID 15652174, 16752921, 17095758. Closed in the default model.
- glucose + ITP -> glucose-6-phosphate + H+ + IDP in the cytosol. MAR04486 (EC 2.7.1.1), encoded by HKDC1 or HK1 or HK2 or HK3. PMID 16906315, 7061426, 7150652, 8717435. Closed in the default model.
- fructose + ITP -> fructose-6-phosphate + H+ + IDP in the cytosol. MAR04488 (EC 2.7.1.1), encoded by HKDC1 or HK1 or HK2 or HK3. PMID 16906315, 7061426, 7150652, 8717435. Closed in the default model.
- ITP + mannose -> H+ + IDP + mannose-6-phosphate in the cytosol. MAR04492 (EC 2.7.1.1), encoded by HKDC1 or HK1 or HK2 or HK3. PMID 16906315, 7061426, 7150652, 8717435. Closed in the default model.
- glucosamine + ITP -> glucosamine-6-phosphate + H+ + IDP in the cytosol. MAR04495 (EC 2.7.1.1), encoded by HKDC1 or HK1 or HK2 or HK3. PMID 16906315, 7061426, 7150652, 8717435. Closed in the default model.
- ATP + thioredoxin -> dATP + H2O + oxidized thioredoxin in the cytosol. MAR04611 (EC 1.17.4.1), encoded by (RRM2B and TXN2 and RRM1 and RRM2) or (RRM2B and TXN and RRM1 and RRM2). PMID 6121703, 8074691.
- dATP + glucose -> dADP + glucose-6-phosphate + H+ in the cytosol. MAR04487 (EC 2.7.1.1), encoded by HKDC1 or HK1 or HK2 or HK3. PMID 16906315, 7061426, 7150652, 8717435. Closed in the default model.
- dADP + H+ + PEP -> dATP + pyruvate in the cytosol. MAR04421 (EC 2.7.1.40), encoded by PKM or PKLR. PMID 1009117, 7154942.
- dATP + fructose -> dADP + fructose-6-phosphate + H+ in the cytosol. MAR04489 (EC 2.7.1.1), encoded by HKDC1 or HK1 or HK2 or HK3. PMID 16906315, 7061426, 7150652, 8717435. Closed in the default model.
- ADP + dADP <-> ATP + dAMP in the cytosol. MAR04480 (EC 2.7.4.11, 2.7.4.3), encoded by AK2 or ACADVL or AK6 or ACOX3 or AK1 or ACADM or AK7 or AK3 or ACAD8 or AK5 or AK9 or AK4 or AK8 or ACAD9. PMID 11768308.
- dAMP + H2O -> deoxyadenosine + Pi in the cytosol. MAR04632 (EC 3.1.3.5), encoded by ACP3 or NT5C2 or NT5C1A or NT5C3A or NT5C or NT5E or NT5C3B or RBAK or NT5C1B or NT5M or NT5C1B-RDH14. PMID 11690631, 17405878, 6284244, 7999131. Closed in the default model.
- dATP + mannose -> dADP + H+ + mannose-6-phosphate in the cytosol. MAR04493 (EC 2.7.1.1), encoded by HKDC1 or HK1 or HK2 or HK3. PMID 16906315, 7061426, 7150652, 8717435. Closed in the default model.
- dATP + glucosamine -> dADP + glucosamine-6-phosphate + H+ in the cytosol. MAR04496 (EC 2.7.1.1), encoded by HKDC1 or HK1 or HK2 or HK3. PMID 16906315, 7061426, 7150652, 8717435.
- ADP + dATP -> ATP + dADP in the cytosol. MAR04044 (EC 2.7.4.6), encoded by NME1-NME2 or NME3 or NME4 or NME5 or NME7 or NME6 or NME1 or NME2. PMID 11768308. Closed in the default model.
- ADP + thioredoxin -> dADP + H2O + oxidized thioredoxin in the cytosol. MAR04612 (EC 1.17.4.1), encoded by (RRM2B and TXN2 and RRM1 and RRM2) or (RRM2B and TXN and RRM1 and RRM2). PMID 6121703, 8074691.
- GTP + thioredoxin -> dGTP + H2O + oxidized thioredoxin in the cytosol. MAR04614 (EC 1.17.4.1), encoded by (RRM2B and TXN2 and RRM1 and RRM2) or (RRM2B and TXN and RRM1 and RRM2). PMID 6121703, 8074691.
- GDP + thioredoxin -> dGDP + H2O + oxidized thioredoxin in the cytosol. MAR04615 (EC 1.17.4.1), encoded by (RRM2B and TXN2 and RRM1 and RRM2) or (RRM2B and TXN and RRM1 and RRM2). PMID 6121703, 8074691.
- CTP + thioredoxin -> dCTP + H2O + oxidized thioredoxin in the cytosol. MAR04617 (EC 1.17.4.1), encoded by (RRM2B and TXN2 and RRM1 and RRM2) or (RRM2B and TXN and RRM1 and RRM2). PMID 6121703, 8074691.
- thioredoxin + UTP -> dUTP + H2O + oxidized thioredoxin in the cytosol. MAR04618 (EC 1.17.4.1), encoded by (RRM2B and TXN2 and RRM1 and RRM2) or (RRM2B and TXN and RRM1 and RRM2). PMID 6121703, 8074691.
- CDP + thioredoxin -> dCDP + H2O + oxidized thioredoxin in the cytosol. MAR04619 (EC 1.17.4.1), encoded by (RRM2B and TXN2 and RRM1 and RRM2) or (RRM2B and TXN and RRM1 and RRM2). PMID 6121703, 8074691.
- thioredoxin + UDP -> dUDP + H2O + oxidized thioredoxin in the cytosol. MAR04621 (EC 1.17.4.1), encoded by (RRM2B and TXN2 and RRM1 and RRM2) or (RRM2B and TXN and RRM1 and RRM2). PMID 6121703, 8074691.
- 5-phosphoribosyl-4-carboxy-5-aminoimidazole + H+ <-> AIR + CO2 in the cytosol. MAR04804 (EC 4.1.1.21), encoded by PAICS. PMID 4772278.
- ATP + glutamine + H2O + N-formyl-GAR -> 5-phosphoribosylformylglycinamidine + ADP + glutamate + H+ + Pi in the cytosol. MAR04808 (EC 6.3.5.3), encoded by PFAS. PMID 6722784.
- 5-phosphoribosylformylglycinamidine + ATP -> ADP + AIR + 2 H+ + Pi in the cytosol. MAR04802 (EC 6.3.3.1), encoded by GART. PMID 4084560.
- 5-phosphoribosyl-4-carboxy-5-aminoimidazole + aspartate + ATP -> ADP + H+ + Pi + SAICAR in the cytosol. MAR04810 (EC 6.3.2.6), encoded by PAICS. PMID 17224163.
- AICAR + fumarate <-> SAICAR in the cytosol. MAR04812 (EC 4.3.2.2), encoded by TNRC6B or ADSL. PMID 1872474.
- 10-formyl-THF + AICAR <-> FAICAR + THF in the cytosol. MAR04814 (EC 2.1.2.3), encoded by ATIC. PMID 11381136.
- GTP + uridine -> GDP + H+ + UMP in the cytosol. MAR05301 (EC 2.7.1.48), encoded by UCK1 or UCK2 or UCKL1.
- H2O2 + urate -> alloxan + 2 H+ + urea in the extracellular. MAR06603 (EC 1.11.1.7), encoded by PRDX6 or EPX or PXDN or PXDNL or LPO. PMID 10600166. Closed in the default model.
- ADP-ribose + H2O -> AMP + 2 H+ + ribose-5-phosphate in the cytosol. MAR07144 (EC 3.6.1.13, 3.6.1.53), encoded by TRPM2 or NUDT5 or ADPRM or NUDT9.
- H2O + hypoxanthine + O2 -> H2O2 + xanthine in the peroxisome. MAR08755 (EC 1.17.3.2), encoded by XDH. Closed in the default model.
- H2O + NAD+ + xanthine -> H+ + NADH + urate in the peroxisome. MAR04648 (EC 1.17.1.4), encoded by XDH. PMID 11246119, 12632927. Closed in the default model.
- H2O + O2 + xanthine -> H2O2 + urate in the peroxisome. MAR04650 (EC 1.17.3.2), encoded by XDH. PMID 16087479, 1643670, 16756494, 18600557, 8343533. Closed in the default model.
- ADP + GTP -> ATP + GDP in the cytosol. MAR04016 (EC 2.7.4.6), encoded by NME1-NME2 or NME3 or NME4 or NME5 or NME7 or NME6 or NME1 or NME2. PMID 11768308. Closed in the default model.
- ADP + GTP -> ATP + GDP in the mitochondria. MAR04018 (EC 2.7.4.6), encoded by NME1-NME2 or NME3 or NME4 or NME5 or NME7 or NME6 or NME1 or NME2. PMID 11768308. Closed in the default model.
- ADP + ITP -> ATP + IDP in the cytosol. MAR04291 (EC 2.7.4.6), encoded by NME1-NME2 or NME3 or NME4 or NME5 or NME7 or NME6 or NME1 or NME2. PMID 11768308. Closed in the default model.
- ADP + dATP -> ATP + dADP in the mitochondria. MAR04420 (EC 2.7.4.6), encoded by NME1-NME2 or NME3 or NME4 or NME5 or NME7 or NME6 or NME1 or NME2. PMID 11768308. Closed in the default model.
- ADP + dGTP -> ATP + dGDP in the mitochondria. MAR04572 (EC 2.7.4.6), encoded by NME1-NME2 or NME3 or NME4 or NME5 or NME7 or NME6 or NME1 or NME2. PMID 11768308, 2546816, 2832402.

Genes: ENTPD2, ENTPD1, ENTPD3, CANT1, ENTPD5, ENTPD8, ENTPD4, ENTPD6, GUCY1B1, GUCY1A1, GUCY2C, ADCY2, GUCY2F, ADCY7, ADCY4, GUCY2D, ADCY3, ADCY10, GUCY1A2, ADCY8, NPR2, ADCY9, ADCY1, NPR1, ADCY5, ADCY6, AK2, AK6, AK1, AK7, AK3, AK5, AK9, AK4, AK8, TAF9, ACP3, NT5C2, NT5C1A, NT5C3A, NT5C, NT5E, NT5C3B, RBAK, NT5C1B, NT5M, NT5C1B-RDH14, ADK, DCK, PDE4A, PDE8A, PDE6C, PDE4C, PDE10A, PDE8B, PDE4D, PDE1A, PDE1B, PDE11A, PDE6A, PDE6B, IL18BP, PDE5A, PDE6H, PDE3B, PDE1C, PDE6D, PDE9A, PDE7B, PDE3A, PDE4B, PDE6G, PDE2A, PDE7A, GUK1, ATIC, IMPDH1, IMPDH2, ADSS2, ADSS1, GMPS, AMPD2, AMPD1, AMPD3, APRT, ITPA, PKM, PKLR, PPAT, TNRC6B, ADSL, HPRT1, GMPR2, GMPR, ACADVL, ACOX3, ACADM, ACAD8, ACAD9, ADA2, ADA, HKDC1, HK1, HK2, HK3, GDA, XDH, PNP, DGUOK, TYMP, RRM2B, TXN2, RRM1, RRM2, TXN, GART, PAICS, PFAS, UCK1, UCK2, UCKL1, PRDX6, EPX, PXDN, PXDNL, LPO, TRPM2, NUDT5, ADPRM, NUDT9, NME1-NME2, NME3, NME4, NME5, NME7, NME6, NME1, NME2

Subsystem: Purine metabolism